# Cardiolipin Biosynthesis CL(18:2(9Z,12Z)/20:3(11Z,14Z,17Z)/22:6(4Z,7Z,10Z,13Z,16Z,19Z)/18:4(6Z,9Z,12Z,15Z)) (PW338228)

Organism: Mus musculus
Category: Metabolic
Propagated by homology from PW249974

## Summary
Cardiolipin (CL) is an important component of the inner mitochondrial membrane where it constitutes about 20% of the total lipid composition. It is essential for the optimal function of numerous enzymes that are involved in mitochondrial energy metabolism (Wikipedia). Cardiolipin biosynthesis occurs mainly in the mitochondria, but there also exists an alternative synthesis route for CDP-diacylglycerol that takes place in the endoplasmic reticulum. This second route may supplement this pathway. All membrane-localized enzymes are coloured dark green in the image. First, dihydroxyacetone phosphate (or glycerone phosphate) from glycolysis is used by the cytosolic enzyme glycerol-3-phosphate dehydrogenase [NAD(+)] to synthesize sn-glycerol 3-phosphate. Second, the mitochondrial outer membrane enzyme glycerol-3-phosphate acyltransferase esterifies an acyl-group to the sn-1 position of sn-glycerol 3-phosphate to form 1-acyl-sn-glycerol 3-phosphate (lysophosphatidic acid or LPA). Third, the enzyme 1-acyl-sn-glycerol-3-phosphate acyltransferase converts LPA into phosphatidic acid (PA or 1,2-diacyl-sn-glycerol 3-phosphate) by esterifying an acyl-group to the sn-2 position of the glycerol backbone. PA is then transferred to the inner mitochondrial membrane to continue cardiolipin synthesis. Fourth, magnesium-dependent phosphatidate cytidylyltransferase catalyzes the conversion of PA into CDP-diacylglycerol. Fifth, CDP-diacylglycerol--glycerol-3-phosphate 3-phosphatidyltransferase synthesizes phosphatidylglycerophosphate (PGP). Sixth, phosphatidylglycerophosphatase and protein-tyrosine phosphatase dephosphorylates PGP to form phosphatidylglycerol (PG). Last, cardiolipin synthase catalyzes the synthesis of cardiolipin by transferring a phosphatidyl group from a second CDP-diacylglycerol to PG. It requires a divalent metal cation cofactor.

## Reactions among these elements
1. Dihydroxyacetone phosphate + NADH => Glycerol 3-phosphate + NAD; catalyst: Glycerol-3-phosphate dehydrogenase [NAD(+)], cytoplasmic (Gpd1)
2. Linoleoyl-CoA + Glycerol 3-phosphate => Coenzyme A + LysoPA(18:2(9Z,12Z)/0:0); catalyst: Glycerol-3-phosphate acyltransferase (Gpam), glycerol-3-phosphate acyltransferase

## Proteins
Glycerol-3-phosphate dehydrogenase [NAD(+)], cytoplasmic (Gpd1, P13707); Glycerol-3-phosphate dehydrogenase [NAD(+)], cytoplasmic (Gpd1, Q5DTS5); 1-Acyl-sn-glycerol-3-phosphate acyltransferase epsilon (Agpat5, Q9D1E8); 1-acyl-sn-glycerol-3-phosphate acyltransferase epsilon (Agpat5, Q8CGN6); Phosphatidate cytidylyltransferase 2 (Cds2, Q99L43); Phosphatidate cytidylyltransferase 2 (Cds2, Q6NSU1); CDP-diacylglycerol--glycerol-3-phosphate 3-phosphatidyltransferase, mitochondrial (Pgs1, Q8BHF7); CDP-diacylglycerol--glycerol-3-phosphate 3-phosphatidyltransferase, mitochondrial (Pgs1, Q8R4R7); Phosphatidylglycerophosphatase and protein-tyrosine phosphatase 1 (Ptpmt1, Q66GT5); Phosphatidylglycerophosphatase and protein-tyrosine phosphatase 1 (Ptpmt1, Q9D622); Glycerol-3-phosphate acyltransferase; Cardiolipin synthase

## Genes in the diagram
Gpam, Crls1

## Metabolites
Coenzyme A; Cytidine monophosphate; Cytidine triphosphate; Dihydroxyacetone phosphate; Eicosatrienoyl-CoA; Glycerol 3-phosphate; Hydrogen Ion; Linoleoyl-CoA; LysoPA(18:2(9Z,12Z)/0:0); NAD; NADH; PG(16:0/16:0); Phosphate; Pyrophosphate; Water